One subsystem of AGORA2 Staphylococcus aureus M0998, a genome-scale metabolic model of Staphylococcus aureus M0998, version 2.01: 9 reactions and 8 genes.

1. acetyl-CoA C-acyltransferase (butanoyl-CoA) (r), EC 2.3.1.16
   Acetyl-CoA + Butanoyl-CoA <-> 3-Oxohexanoyl-CoA + CoA  (cytosol)
   Genes: (U3W_RS16975 or U3W_RS16375 or U3W_RS04620) or (U3W_RS04620 or U3W_RS16975)

2. acetyl-CoA C-acyltransferase (hexanoyl-CoA) (r), EC 2.3.1.16
   Acetyl-CoA + Hexanoyl-CoA (n-C6:0CoA) <-> 3-Oxooctanoyl-CoA + CoA  (cytosol)
   Genes: U3W_RS16975 or U3W_RS04620 or U3W_RS16375

3. acetyl-CoA C-acyltransferase (octanoyl-CoA) (r), EC 2.3.1.16
   Acetyl-CoA + Octanoyl-CoA (n-C8:0CoA) <-> 3-Oxodecanoyl-CoA + CoA  (cytosol)
   Genes: U3W_RS16975 or U3W_RS16375 or U3W_RS04620

4. acetyl-CoA C-acyltransferase (decanoyl-CoA) (r), EC 2.3.1.16
   Acetyl-CoA + Decanoyl-CoA (n-C10:0CoA) <-> 3-Oxododecanoyl-CoA + CoA  (cytosol)
   Genes: U3W_RS16975 or U3W_RS04620 or U3W_RS16375

5. acetyl-CoA C-acyltransferase (dodecanoyl-CoA) (r), EC 2.3.1.16
   Acetyl-CoA + Dodecanoyl-CoA (n-C12:0CoA) <-> 3-Oxotetradecanoyl-CoA + CoA  (cytosol)
   Genes: U3W_RS04620 or U3W_RS16375 or U3W_RS16975

6. acetyl-CoA C-acyltransferase (tetradecanoyl-CoA) (r), EC 2.3.1.16
   Acetyl-CoA + Tetradecanoyl-CoA (n-C14:0CoA) <-> 3-oxopalmitoyl-CoA(4-) + CoA  (cytosol)
   Genes: U3W_RS16375 or U3W_RS04620 or U3W_RS16975

7. Acetyl Coenzyme A Carboxylase, EC 6.4.1.2
   Acetyl-CoA + ATP + Bicarbonate -> ADP + H+ + Malonyl-CoA + phosphate  (cytosol)
   Genes: U3W_RS09595 or U3W_RS09600

8. Malonyl Coenzyme A-Acp Transacylase, EC 2.3.1.85
   acyl carrier protein + Malonyl-CoA <-> CoA + Malonyl-[acyl-carrier protein]  (cytosol)
   Genes: U3W_RS07745

9. Acetyl Coenzyme A Acp Transacylase, EC 2.3.1.38
   acyl carrier protein + Acetyl-CoA <-> Acetyl-ACP + CoA  (cytosol)
   Genes: U3W_RS06525 and U3W_RS06530

Subsystem: Fatty acid oxidation